D-Glutamine and D-glutamate metabolism in an organism or community that the file does not name
Subsystem of 1496.2746.PATRIC.KEGGprot.bhi (csbl/cdifficile_diet_interactions), a genome-scale metabolic model of an organism or community that the file does not name. It holds 4 reactions and 5 genes.
The model file names no subsystems; reactions are grouped by the subsystem or pathway that their identifiers have in BiGG, VMH, KEGG or MetaCyc, so a group may be only a fragment of its pathway.
Gene identifiers with a prefix, such as cdf:CD630_35620, appear to be sequence matches in KEGG and can belong to other species.

- L-Glutamate <=> D-Glutamate in the cytosol. Glutamate Racemase (EC 5.1.1.3), encoded by cdf:CD630_35620.
- UDP-N-acetylmuramoyl-L-alanine + ATP + D-Glutamate => UDP-N-acetylmuramoyl-L-alanyl-D-glutamate + ADP + Phosphate + H+ in the cytosol. UDP-N-acetylmuramoyl-L-alanine:D-glutamate ligase(ADP-forming) (EC 6.3.2.9), encoded by cdc:CD196_2494.
- UDP-MurNAc + ATP + L-Alanine => ADP + Phosphate + H+ + UDP-N-acetylmuramoyl-L-alanine in the cytosol. UDP-N-acetylmuramate:L-alanine ligase (ADP-forming) (EC 6.3.2.8), encoded by cdf:CD630_35180.
- D-Glutamine + H2O => NH3 + D-Glutamate in the cytosol. D-Glutamine amidohydrolase (EC 3.5.1.2, 3.5.1.35, 3.5.1.38), encoded by hht:F506_08165 or cdf:CD630_05580.

Genes: cdc:CD196_2494, cdf:CD630_35620, cdf:CD630_35180, hht:F506_08165, cdf:CD630_05580